Pyrimidine metabolism in Arabidopsis thaliana
Subsystem of Model Exported from COBRA Toolbox (emilpaulitz/PCM), a genome-scale metabolic model of Arabidopsis thaliana. It holds 32 reactions and 156 genes.

reaction | equation | compartment | EC | gene rule | PMID
R01397: carbamoyl-phosphate:L-aspartate carbamoyltransferase | Aspartate + Carbamoyl phosphate -> Orthophosphate + H+, proton + N-Carbamoyl-L-aspartate | chloroplast | 2.1.3.2 | GH714_023755 or lcl_JAAGAX010000009.1_prot_KAF2303840.1_1148 | -
R02093: ATP:dTDP phosphotransferase | Adenosine 5-triphosphate + H+, proton + dTDP <-> Adenosine 5-diphosphate + dTTP | chloroplast | 2.7.4.6 | NDPK3 [At4g11010] or NDPK2 [At5g63310] or AT4G23900 [At4g23900] | -
R00158: ATP:UMP phosphotransferase | Adenosine 5-triphosphate + Uridine 5-phosphate <-> Adenosine 5-diphosphate + Uridine diphosphate | chloroplast | 2.7.4.14, 2.7.4.22 | AT3G18680 [At3g18680] | -
R02326: ATP:dCDP phosphotransferase | Adenosine 5-triphosphate + H+, proton + dCDP <-> Adenosine 5-diphosphate + dCTP | chloroplast | 2.7.4.6 | NDPK3 [At4g11010] or NDPK2 [At5g63310] or AT4G23900 [At4g23900] | -
R02331: ATP:dUDP phosphotransferase | Adenosine 5-triphosphate + dUDP <-> Adenosine 5-diphosphate + dUTP | chloroplast | 2.7.4.6 | NDPK3 [At4g11010] or NDPK2 [At5g63310] or AT4G23900 [At4g23900] | -
R00512: ATP:CMP phosphotransferase | Adenosine 5-triphosphate + Cytidine 5-monophosphate <-> Adenosine 5-diphosphate + CDP | chloroplast | 2.7.4.14, 2.7.4.25 | A0A699GDF5 | -
R00570: ATP:CDP phosphotransferase | Adenosine 5-triphosphate + CDP -> Adenosine 5-diphosphate + Cytidine triphosphate | chloroplast | 2.7.4.6 | GH714_023802 or lcl_JAAGAX010000005.1_prot_KAF2313454.1_2353 or lcl_JAAGAX010000014.1_prot_KAF2293220.1_352 | -
R02024: 2'-deoxycytidine diphosphate:oxidized-thioredoxin 2'-oxidoreductase | 3 H+, proton + CDP + Thioredoxin -> H2O, water + dCDP + Thioredoxin disulfide | chloroplast | 1.17.4.1 | - | -
R00511: cytidine-5'-monophosphate phosphohydrolase | H2O, water + Cytidine 5-monophosphate -> Orthophosphate + Cytidine | chloroplast | 3.1.3.5, 3.1.3.91 | GRMZM2G044819_T01.CDS or GRMZM2G044819_T02.CDS or GRMZM2G044819_T03.CDS | -
R00513: ATP:cytidine 5'-phosphotransferase | Adenosine 5-triphosphate + Cytidine -> Adenosine 5-diphosphate + Cytidine 5-monophosphate + H+, proton | chloroplast | 2.7.1.213, 2.7.1.48 | UKL2 [At3g27190] or UK/UPRT1 [At5g40870] | -
R02094: ATP:dTMP phosphotransferase | Adenosine 5-triphosphate + H+, proton + dTMP -> Adenosine 5-diphosphate + dTDP | chloroplast | 2.7.4.12, 2.7.4.9 | - | -
R02099: ATP:deoxyuridine 5'-phosphotransferase | Adenosine 5-triphosphate + H+, proton + Deoxyuridine -> Adenosine 5-diphosphate + dUMP | chloroplast | 2.7.1.145, 2.7.1.21 | - | -
R06613: 5,10-methylenetetrahydrofolate,NADPH:dUMP C-methyltransferase | NADPH + H+, proton + 5,10-Methylenetetrahydrofolate + dUMP -> NADP+ + 5,6,7,8-Tetrahydrofolate + dTMP | chloroplast | 2.1.1.148 | GRMZM2G003109_T01.CDS or GRMZM2G161337_T02.CDS or GRMZM2G161337_T01.CDS or GRMZM2G161337_T03.CDS or AC206201.3_FGT004.CDS | -
R00978: 5,6-Dihydrouracil:NADP+ oxidoreductase | NADP+ + 5,6-Dihydrouracil <-> NADPH + H+, proton + Uracil | chloroplast | 1.3.1.2 | PYD1 [At3g17810] | -
R02100: dUTP nucleotidohydrolase | H2O, water + H+, proton + dUTP -> Diphosphate, Pyrophosphate + dUMP | chloroplast | 3.6.1.23 | unknown gene | -
R00966: UMP:diphosphate phospho-alpha-D-ribosyltransferase | Diphosphate, Pyrophosphate + Uridine 5-phosphate <-> Uracil + 5-Phosphoribosyl 1-pyrophosphate | chloroplast | 2.4.2.9 | UPP [At3g53900] | -
R01055: uracil hydro-lyase (adding D-ribose 5-phosphate;pseudouridine-5'-phosphate-forming) | 2 H+, proton + Uracil + D-Ribose 5-phosphate <-> H2O, water + Pseudouridine 5'-phosphate | chloroplast | 4.2.1.70 | Potri.013G154200 or Potri.009G048600 or Potri.002G014366 or Potri.005G199300 or Potri.002G014432 or Potri.005G247000 or Potri.001G254001 | -
R00963: uridine 5'-monophosphate phosphohydrolase | H2O, water + Uridine 5-phosphate -> Orthophosphate + Uridine | chloroplast | 3.1.3.5 | GRMZM2G044819_T01.CDS or GRMZM2G044819_T02.CDS or GRMZM2G044819_T03.CDS | -
R00964: ATP:uridine 5'-phosphotransferase | Adenosine 5-triphosphate + Uridine -> Adenosine 5-diphosphate + H+, proton + Uridine 5-phosphate | chloroplast | 2.7.1.213, 2.7.1.48 | UKL2 [At3g27190] or UK/UPRT1 [At5g40870] | -
R00905: 3-ureidopropanoate amidohydrolase | H2O, water + H+, proton + 3-Ureidopropionate -> CO2, carbon dioxide + Ammonia + beta-Alanine | chloroplast | 3.5.1.6 | unknown gene | -
R01878: cytidine aminohydrolase | H2O, water + H+, proton + Cytidine -> Ammonia + Uridine | chloroplast | 3.5.4.5 | Potri.006G150600 or Potri.018G066400 | -
R00968: GTP:uridine 5'-phosphotransferase | Guanosine triphosphate + Uridine -> Guanosine diphosphate + H+, proton + Uridine 5-phosphate | chloroplast | 2.7.1.48 | UKL2 [At3g27190] or UK/UPRT1 [At5g40870] | -
R11635: UTP:formate 2'-oxidoreductase | Formate + Uridine triphosphate + H+, proton -> H2O, water + CO2, carbon dioxide + dUTP | chloroplast | 1.1.98.6 | - | -
R02330: dUTP nucleotidohydrolase | H2O, water + dUTP -> Orthophosphate + H+, proton + dUDP | chloroplast | 3.6.1.39 | GRMZM2G175867_T02.CDS or GRMZM2G127230_T02.CDS or GRMZM2G110408_T01.CDS or GRMZM2G162529_T01.CDS or GRMZM2G460396_T01.CDS or GRMZM2G373175_T01.CDS or GRMZM5G866100_T01.CDS or GRMZM2G116634_T01.CDS or GRMZM2G448389_T01.CDS or GRMZM2G113093_T02.CDS or GRMZM2G035338_T02.CDS or GRMZM2G432390_T01.CDS or GRMZM2G113093_T01.CDS or GRMZM2G320325_T02.CDS or GRMZM2G162800_T01.CDS or GRMZM2G163193_T01.CDS or GRMZM2G163193_T04.CDS or GRMZM2G126361_T01.CDS or GRMZM2G373175_T02.CDS or GRMZM2G162800_T02.CDS or GRMZM2G419806_T02.CDS or GRMZM2G142383_T01.CDS or GRMZM2G111511_T01.CDS or GRMZM2G111511_T02.CDS or GRMZM2G069422_T01.CDS or GRMZM2G111511_T03.CDS or GRMZM2G156158_T01.CDS or GRMZM2G320325_T01.CDS or GRMZM2G164649_T03.CDS or GRMZM2G062854_T01.CDS or GRMZM2G320325_T03.CDS or GRMZM2G162968_T01.CDS or GRMZM2G016602_T03.CDS or GRMZM2G087598_T02.CDS or GRMZM2G043453_T02.CDS or GRMZM2G016602_T02.CDS or GRMZM2G389118_T01.CDS or GRMZM2G387383_T01.CDS or GRMZM2G156158_T02.CDS or GRMZM2G175867_T01.CDS or GRMZM5G868168_T03.CDS or GRMZM2G177070_T01.CDS or GRMZM2G113056_T02.CDS or GRMZM2G069422_T02.CDS or GRMZM2G130121_T01.CDS or GRMZM2G072865_T06.CDS or GRMZM2G448142_T01.CDS or GRMZM2G072865_T02.CDS or GRMZM2G385622_T01.CDS or GRMZM2G158024_T02.CDS or GRMZM2G463280_T01.CDS or GRMZM2G156158_T03.CDS or GRMZM2G127230_T01.CDS or GRMZM2G111511_T04.CDS or GRMZM2G463280_T02.CDS or GRMZM2G074103_T02.CDS or GRMZM2G149567_T02.CDS or GRMZM2G058954_T01.CDS or GRMZM5G868168_T01.CDS or GRMZM2G142383_T02.CDS or GRMZM2G074103_T01.CDS or GRMZM2G003984_T01.CDS or GRMZM2G164649_T04.CDS or GRMZM2G351125_T01.CDS or GRMZM2G072865_T04.CDS or GRMZM2G164649_T02.CDS or GRMZM2G009443_T01.CDS or GRMZM2G156069_T01.CDS or GRMZM2G074103_T03.CDS or GRMZM2G074103_T04.CDS or GRMZM2G123922_T01.CDS or GRMZM2G172230_T01.CDS or GRMZM2G158024_T01.CDS or GRMZM2G001084_T01.CDS or GRMZM2G111511_T05.CDS or GRMZM2G016602_T01.CDS or GRMZM2G163193_T02.CDS or GRMZM2G128434_T01.CDS or GRMZM2G448142_T03.CDS or GRMZM2G113056_T01.CDS or GRMZM2G119345_T02.CDS or GRMZM2G164649_T01.CDS or GRMZM2G004040_T01.CDS or GRMZM2G072865_T01.CDS or GRMZM2G162529_T02.CDS or GRMZM2G087598_T03.CDS or GRMZM2G419806_T03.CDS or GRMZM2G126361_T02.CDS or GRMZM2G110408_T02.CDS or GRMZM2G164835_T01.CDS or GRMZM2G072865_T03.CDS or GRMZM2G399212_T01.CDS or GRMZM2G110408_T03.CDS or GRMZM5G868168_T04.CDS or GRMZM2G035338_T01.CDS or GRMZM2G026024_T01.CDS or GRMZM2G048836_T01.CDS or GRMZM2G016602_T04.CDS or GRMZM2G011319_T01.CDS or GRMZM2G348956_T01.CDS or GRMZM2G147819_T01.CDS or GRMZM2G126361_T03.CDS or GRMZM2G444034_T01.CDS or GRMZM2G077361_T01.CDS or GRMZM5G868168_T02.CDS or GRMZM2G162800_T03.CDS or GRMZM2G448142_T02.CDS or GRMZM2G149567_T01.CDS or GRMZM2G419806_T01.CDS or GRMZM2G163193_T03.CDS or GRMZM2G119345_T01.CDS or GRMZM2G011319_T02.CDS or GRMZM2G302233_T01.CDS or GRMZM2G162282_T01.CDS or GRMZM5G808402_T01.CDS or GRMZM2G105570_T01.CDS or GRMZM2G116634_T02.CDS or GRMZM2G072865_T05.CDS or GRMZM2G043453_T01.CDS or GRMZM2G087598_T01.CDS or GRMZM2G026024_T02.CDS | -
R03315: ATP:pseudouridine 5'-phosphotransferase | Adenosine 5-triphosphate + H+, proton + Pseudouridine -> Adenosine 5-diphosphate + Pseudouridine 5'-phosphate | chloroplast | 2.7.1.83 | Potri.004G151600 or Potri.004G152100 | -
R02485: deoxycytidine aminohydrolase | H2O, water + H+, proton + Deoxycytidine -> Ammonia + Deoxyuridine | chloroplast | 3.5.4.5 | Potri.006G150600 or Potri.018G066400 | -
R01663: dCMP aminohydrolase | H2O, water + H+, proton + dCMP -> Ammonia + dUMP | chloroplast | 3.5.4.12 | Potri.012G097800 or Potri.015G096400 | -
R02269: 5,6-dihydrouracil amidohydrolase | H2O, water + 5,6-Dihydrouracil <-> 3-Ureidopropionate | chloroplast | 3.5.2.2 | unknown gene | -
R02325: dCTP aminohydrolase | H2O, water + dCTP -> Ammonia + 3 H+, proton + dUTP | chloroplast | 3.5.4.13 | - | -
R00517: GTP:cytidine 5'-phosphotransferase | Guanosine triphosphate + Cytidine -> Guanosine diphosphate + Cytidine 5-monophosphate + H+, proton | chloroplast | 2.7.1.48 | UKL2 [At3g27190] or UK/UPRT1 [At5g40870] | -
R00156: ATP:UDP phosphotransferase | Adenosine 5-triphosphate + Uridine diphosphate -> Adenosine 5-diphosphate + Uridine triphosphate | chloroplast | 2.7.4.6 | GH714_023802 or lcl_JAAGAX010000005.1_prot_KAF2313454.1_2353 or lcl_JAAGAX010000014.1_prot_KAF2293220.1_352 | -
R02018: 2'-deoxyuridine 5'-diphosphate:oxidized-thioredoxin 2'-oxidoreductase | Uridine diphosphate + Thioredoxin -> H2O, water + dUDP + Thioredoxin disulfide | chloroplast | 1.17.4.1 | - | -

Genes: GH714_023802, lcl_JAAGAX010000005.1_prot_KAF2313454.1_2353, lcl_JAAGAX010000014.1_prot_KAF2293220.1_352, GH714_023755, lcl_JAAGAX010000009.1_prot_KAF2303840.1_1148, AT3G18680, UKL2, UK/UPRT1, NDPK3, NDPK2, AT4G23900, A0A699GDF5, UPP, PYD1, GRMZM2G044819_T01.CDS, GRMZM2G044819_T02.CDS, GRMZM2G044819_T03.CDS, GRMZM2G175867_T02.CDS, GRMZM2G127230_T02.CDS, GRMZM2G110408_T01.CDS, GRMZM2G162529_T01.CDS, GRMZM2G460396_T01.CDS, GRMZM2G373175_T01.CDS, GRMZM5G866100_T01.CDS, GRMZM2G116634_T01.CDS, GRMZM2G448389_T01.CDS, GRMZM2G113093_T02.CDS, GRMZM2G035338_T02.CDS, GRMZM2G432390_T01.CDS, GRMZM2G113093_T01.CDS, GRMZM2G320325_T02.CDS, GRMZM2G162800_T01.CDS, GRMZM2G163193_T01.CDS, GRMZM2G163193_T04.CDS, GRMZM2G126361_T01.CDS, GRMZM2G373175_T02.CDS, GRMZM2G162800_T02.CDS, GRMZM2G419806_T02.CDS, GRMZM2G142383_T01.CDS, GRMZM2G111511_T01.CDS, GRMZM2G111511_T02.CDS, GRMZM2G069422_T01.CDS, GRMZM2G111511_T03.CDS, GRMZM2G156158_T01.CDS, GRMZM2G320325_T01.CDS, GRMZM2G164649_T03.CDS, GRMZM2G062854_T01.CDS, GRMZM2G320325_T03.CDS, GRMZM2G162968_T01.CDS, GRMZM2G016602_T03.CDS, GRMZM2G087598_T02.CDS, GRMZM2G043453_T02.CDS, GRMZM2G016602_T02.CDS, GRMZM2G389118_T01.CDS, GRMZM2G387383_T01.CDS, GRMZM2G156158_T02.CDS, GRMZM2G175867_T01.CDS, GRMZM5G868168_T03.CDS, GRMZM2G177070_T01.CDS, GRMZM2G113056_T02.CDS, GRMZM2G069422_T02.CDS, GRMZM2G130121_T01.CDS, GRMZM2G072865_T06.CDS, GRMZM2G448142_T01.CDS, GRMZM2G072865_T02.CDS, GRMZM2G385622_T01.CDS, GRMZM2G158024_T02.CDS, GRMZM2G463280_T01.CDS, GRMZM2G156158_T03.CDS, GRMZM2G127230_T01.CDS, GRMZM2G111511_T04.CDS, GRMZM2G463280_T02.CDS, GRMZM2G074103_T02.CDS, GRMZM2G149567_T02.CDS, GRMZM2G058954_T01.CDS, GRMZM5G868168_T01.CDS, GRMZM2G142383_T02.CDS, GRMZM2G074103_T01.CDS, GRMZM2G003984_T01.CDS, GRMZM2G164649_T04.CDS, GRMZM2G351125_T01.CDS, GRMZM2G072865_T04.CDS, GRMZM2G164649_T02.CDS, GRMZM2G009443_T01.CDS, GRMZM2G156069_T01.CDS, GRMZM2G074103_T03.CDS, GRMZM2G074103_T04.CDS, GRMZM2G123922_T01.CDS, GRMZM2G172230_T01.CDS, GRMZM2G158024_T01.CDS, GRMZM2G001084_T01.CDS, GRMZM2G111511_T05.CDS, GRMZM2G016602_T01.CDS, GRMZM2G163193_T02.CDS, GRMZM2G128434_T01.CDS, GRMZM2G448142_T03.CDS, GRMZM2G113056_T01.CDS, GRMZM2G119345_T02.CDS, GRMZM2G164649_T01.CDS, GRMZM2G004040_T01.CDS, GRMZM2G072865_T01.CDS, GRMZM2G162529_T02.CDS, GRMZM2G087598_T03.CDS, GRMZM2G419806_T03.CDS, GRMZM2G126361_T02.CDS, GRMZM2G110408_T02.CDS, GRMZM2G164835_T01.CDS, GRMZM2G072865_T03.CDS, GRMZM2G399212_T01.CDS, GRMZM2G110408_T03.CDS, GRMZM5G868168_T04.CDS, GRMZM2G035338_T01.CDS, GRMZM2G026024_T01.CDS, GRMZM2G048836_T01.CDS, GRMZM2G016602_T04.CDS, GRMZM2G011319_T01.CDS, GRMZM2G348956_T01.CDS, GRMZM2G147819_T01.CDS, GRMZM2G126361_T03.CDS, GRMZM2G444034_T01.CDS, GRMZM2G077361_T01.CDS, GRMZM5G868168_T02.CDS, GRMZM2G162800_T03.CDS, GRMZM2G448142_T02.CDS, GRMZM2G149567_T01.CDS, GRMZM2G419806_T01.CDS, GRMZM2G163193_T03.CDS, GRMZM2G119345_T01.CDS, GRMZM2G011319_T02.CDS, GRMZM2G302233_T01.CDS, GRMZM2G162282_T01.CDS, GRMZM5G808402_T01.CDS, GRMZM2G105570_T01.CDS, GRMZM2G116634_T02.CDS, GRMZM2G072865_T05.CDS, GRMZM2G043453_T01.CDS, GRMZM2G087598_T01.CDS, GRMZM2G026024_T02.CDS, GRMZM2G003109_T01.CDS, GRMZM2G161337_T02.CDS, GRMZM2G161337_T01.CDS, GRMZM2G161337_T03.CDS, AC206201.3_FGT004.CDS, Potri.006G150600, Potri.018G066400, Potri.004G151600, Potri.004G152100, Potri.013G154200, Potri.009G048600, Potri.002G014366, Potri.005G199300, Potri.002G014432, Potri.005G247000, Potri.001G254001, Potri.012G097800, Potri.015G096400